lipid IVA biosynthesis in Haemophilus haemolyticus
Subsystem of Generated by homology with MetaCyc database (JunGeng/Microbiota-D3), a genome-scale metabolic model of Haemophilus haemolyticus. It holds 6 reactions and 6 genes.

- HMA + UDP-N-acetyl-alpha-D-glucosamine => Acyl carrier protein + UDP-3-O-[(3R)-3-hydroxymyristoyl]-N-acetyl-alpha-D-glucosamine in the system. UDP-N-acetylglucosamine acyltransferase (EC 2.3.1.129), encoded by lpxA. Rhea 13926; KEGG R04567.
- UDP-3-O-[(3R)-3-hydroxymyristoyl]-N-acetyl-alpha-D-glucosamine + H2O => acetate + UDP-3-O-(3-hydroxymyristoyl)-alpha-D-glucosamine in the system. UDP-3-O-acyl-N-acetylglucosamine deacetylase (EC 3.5.1.108), encoded by WP_005646440.1. Rhea 25210; KEGG R04587.
- HMA + UDP-3-O-(3-hydroxymyristoyl)-alpha-D-glucosamine => Acyl carrier protein + UDP-2-N,3-O-bis[(3R)-3-hydroxytetradecanoyl]-alpha-D-glucosamine + H+ in the system. UDP-3-O-(3-hydroxymyristoyl)glucosamine N-acyltransferase (EC 2.3.1.191), encoded by WP_005645668.1. Rhea 17818; KEGG R04550.
- UDP-2-N,3-O-bis[(3R)-3-hydroxytetradecanoyl]-alpha-D-glucosamine + H2O => lipid X + 2 H+ + UMP in the system. UDP-2,3-diacylglucosamine diphosphatase (EC 3.6.1.54), encoded by WP_005646161.1. Rhea 25214; KEGG R04549.
- lipid X + UDP-2-N,3-O-bis[(3R)-3-hydroxytetradecanoyl]-alpha-D-glucosamine => lipid A disaccharide (E. coli) + H+ + UDP in the system. lipid A disaccharide synthase (EC 2.4.1.182), encoded by WP_005644412.1. Rhea 22669; KEGG R04606.
- ATP + lipid A disaccharide (E. coli) => ADP + lipid IVA + H+ in the system. tetraacyldisaccharide 4'-kinase (EC 2.7.1.130), encoded by WP_005646091.1. Rhea 20701; KEGG R04657.